Lipids in Roseburia faecis 2789STDY5608863
Subsystem of EMBL GEMs Roseburia faecis 2789STDY5608863, a genome-scale metabolic model of Roseburia faecis 2789STDY5608863. It holds 4 reactions and 1 gene.
The model file names no subsystems; reactions are grouped by the subsystem or pathway that their identifiers have in BiGG, VMH, KEGG or MetaCyc, so a group may be only a fragment of its pathway.

- Acetyl-CoA + Decanoyl CoA <=> 3-Oxododecanoyl-CoA + Coenzyme A in the cytosol. Acetyl CoA C acyltransferase  decanoyl CoA (EC 2.3.1.16), no gene assigned.
- Acetyl-CoA + Dodecanoyl CoA n C120CoA <=> 3-Oxotetradecanoyl-CoA + Coenzyme A in the cytosol. Acetyl CoA C acyltransferase  dodecanoyl CoA, no gene assigned.
- Nicotinamide adenine dinucleotide + Decanoyl CoA <=> Trans-Dec-2-enoyl-CoA + H+ + Nicotinamide adenine dinucleotide - reduced in the cytosol. Acyl CoA dehydrogenase  decanoyl CoA (EC 1.1.1, 1.3.99.3), encoded by ACIRUI_RS07805 [WP_022045361_1].
- Nicotinamide adenine dinucleotide + Dodecanoyl CoA n C120CoA <=> H+ + Nicotinamide adenine dinucleotide - reduced + Trans Dodec 2 enoyl CoA in the cytosol. Acyl CoA dehydrogenase  dodecanoyl CoA, encoded by ACIRUI_RS07805 [WP_022045361_1].